Phenylalanine metabolism in Staphylococcus aureus subsp aureus CIGC340D
Subsystem of AGORA2 Staphylococcus aureus subsp aureus CIGC340D, a genome-scale metabolic model of Staphylococcus aureus subsp aureus CIGC340D, version 2.01. It holds 11 reactions and 12 genes.

1. 3-deoxy-D-arabino-heptulosonate 7-phosphate synthetase, EC 4.1.2.15
   D-Erythrose 4-phosphate + H2O + Phosphoenolpyruvate → 2-Dehydro-3-deoxy-D-arabino-heptonate 7-phosphate + phosphate  (cytosol)
   Genes: unknown gene and DH43_RS14415 and unknown gene
   MetaNetX MNXR1486

2. 3-dehydroquinate synthase, EC 4.2.3.4
   2-Dehydro-3-deoxy-D-arabino-heptonate 7-phosphate → 3-Dehydroquinate + phosphate  (cytosol)
   Genes: DH43_RS13125
   MetaNetX MNXR1594

3. 3-dehydroquinate dehydratase, irreversible, EC 4.2.1.10
   3-Dehydroquinate → 3-Dehydroshikimate + H2O  (cytosol)
   Genes: DH43_RS10345
   MetaNetX MNXR55233

4. shikimate dehydrogenase, EC 1.1.1.25
   3-Dehydroshikimate + H+ + NADPH ⇌ NADP+ + Shikimate  (cytosol)
   Genes: DH43_RS13770
   MetaNetX MNXR55917

5. shikimate kinase, EC 2.7.1.71
   ATP + Shikimate → ADP + H+ + Shikimate 5-phosphate  (cytosol)
   Genes: 931455.3.1922_1.peg
   MetaNetX MNXR4842

6. 3-phosphoshikimate 1-carboxyvinyltransferase, EC 2.5.1.19
   Phosphoenolpyruvate + Shikimate 5-phosphate ⇌ 5-O-(1-Carboxyvinyl)-3-phosphoshikimate + phosphate  (cytosol)
   Genes: 931455.3.1847.peg
   MetaNetX MNXR4464

7. chorismate synthase, EC 4.2.3.5
   5-O-(1-Carboxyvinyl)-3-phosphoshikimate → chorismate + phosphate  (cytosol)
   Genes: 931455.3.1849.peg
   MetaNetX MNXR1160

8. chorismate mutase, EC 5.4.99.5
   chorismate → Prephenate  (cytosol)
   Genes: 931455.3.2113_10.peg
   MetaNetX MNXR1159

9. L-arogenate:2-oxoglutarate aminotransferase, EC 2.6.1.57
   L-Arogenate + Oxaloacetate ⇌ L-aspartate + Prephenate  (cytosol)
   Genes: 931455.3.1195_17.peg or 931455.3.2347_21.peg or 931455.3.648_21.peg
   MetaNetX MNXR8691

10. prephenate dehydratase, EC 4.2.1.51
   H+ + Prephenate → CO2 + H2O + keto-phenylpyruvate  (cytosol)
   Genes: 931455.3.2326_13.peg
   MetaNetX MNXR4404

11. Phenylalanine Transaminase, EC 2.6.1.1, 2.6.1.42, 2.6.1.5, 2.6.1.57, 2.6.1.58, 2.6.1.9
   2-Oxoglutarate + L-phenylalanine ⇌ L-glutamate + keto-phenylpyruvate  (cytosol)
   Genes: 931455.3.1195_17.peg or 931455.3.2347_21.peg or 931455.3.648_21.peg
   Rhea 25155; KEGG R00694; MetaNetX MNXR102631

Genes: 931455.3.2113_10.peg, 931455.3.1849.peg, DH43_RS14415, DH43_RS13125, DH43_RS10345, 931455.3.1195_17.peg, 931455.3.2347_21.peg, 931455.3.648_21.peg, 931455.3.2326_13.peg, 931455.3.1847.peg, DH43_RS13770, 931455.3.1922_1.peg